One subsystem of AGORA 1.03 Kocuria rhizophila DC2201, a genome-scale metabolic model of Kocuria rhizophila DC2201: 24 reactions and 19 genes.

1. Methyltransferase
   5 Methyltetrahydropteroyltri L glutamate + S-Adenosyl-L-homocysteine + H+ <-> S-Adenosyl-L-methionine + Tetrahydropteroyltri L glutamate  (cytosol)
   Genes: g.1142.peg.1533

2. S-adenosylhomocysteine nucleosidase reversible, EC 3.2.2.9
   S-Adenosyl-L-homocysteine + H2O <-> Adenine + S-Ribosyl-L-homocysteine  (cytosol)
   Genes: g.1142.peg.611 and g.1142.peg.611

3. S-ribosylhomocysteine cleavage enzyme, EC 4.4.1.21
   S-Ribosyl-L-homocysteine -> 4,5-dihydroxy-2,3-pentanedione + L-homocysteine  (cytosol)

4. O-Acetyl-L-homoserine acetate-lyase
   O-Acetyl-L-homoserine + Reduced thioredoxin + thiosulfate(2-) <-> acetate + H+ + L-homocysteine + Sulfite + Oxidized thioredoxin  (cytosol)
   Genes: 378753.3.peg.1645 or 378753.3.peg.2088

5. cysteine synthase (Thiosulfate)
   O-Acetyl-L-serine + Reduced thioredoxin + thiosulfate(2-) <-> acetate + L-cysteine + H+ + Sulfite + Oxidized thioredoxin  (cytosol)
   Genes: 378753.3.peg.1440

6. Cysteine Desulfhydrase, EC 4.4.1.1, 4.4.1.28, 4.4.1.8
   L-cysteine + H2O -> Hydrogen sulfide + Ammonium + pyruvate  (cytosol)
   Genes: g.1142.peg.1740 or g.1142.peg.929

7. O-acetylhomoserine (thiol)-lyase, EC 2.5.1.49
   O-Acetyl-L-homoserine + Hydrogen sulfide -> acetate + H+ + L-homocysteine  (cytosol)
   Genes: 378753.3.peg.1645 or 378753.3.peg.2088

8. 5 methyltetrahydropteroyltriglutamate homocysteine S methyltransferase
   5 Methyltetrahydropteroyltri L glutamate + L-homocysteine -> L-methionine + Tetrahydropteroyltri L glutamate  (cytosol)
   Genes: 378753.3.peg.2087

9. Methionine Adenosyltransferase, EC 2.5.1.6
   ATP + H2O + L-methionine -> S-Adenosyl-L-methionine + phosphate + Diphosphate  (cytosol)
   Genes: g.1142.peg.824

10. cysteine synthase, EC 2.5.1.47, 2.5.1.65
   O-Acetyl-L-serine + Hydrogen sulfide -> acetate + L-cysteine + H+  (cytosol)
   Genes: 378753.3.peg.1440

11. Cysteine Transaminase, EC 2.6.1.1, 2.6.1.3
   2-Oxoglutarate + L-cysteine <-> L-glutamate(1-) + 3-mercaptopyruvate  (cytosol)

12. 3-Mercaptolactate:NAD+ Oxidoreductase
   3-Mercaptolactate + NAD+ <-> H+ + 3-mercaptopyruvate + NADH  (cytosol)
   Genes: g.1142.peg.947 or g.1142.peg.1899

13. 3-Mercaptopyruvate Sulfurtransferase, EC 2.8.1.2
   hydrogen cyanide + 3-mercaptopyruvate -> H+ + pyruvate + thiocyanate  (cytosol)
   Genes: g.1142.peg.1678

14. 3-Mercaptopyruvate Sulfurtransferase (sulfide-forming)
   3-mercaptopyruvate + Reduced thioredoxin -> Hydrogen sulfide + pyruvate + Oxidized thioredoxin  (cytosol)

15. O-succinylhomoserine lyase (H2S), irreversible, EC 2.5.1.-, 2.5.1.48
   Hydrogen sulfide + O-Succinyl-L-homoserine -> H+ + L-homocysteine + Succinate  (cytosol)
   Genes: 378753.3.peg.1870

16. O-succinylhomoserine lyase reversible
   L-cysteine + O-Succinyl-L-homoserine <-> L-cystathionine + H+ + Succinate  (cytosol)
   Genes: 378753.3.peg.1870

17. Cystathionine G-Lyase, EC 4.4.1.1
   L-cystathionine + H2O -> 2-Oxobutanoate + L-cysteine + Ammonium  (cytosol)
   Genes: g.1142.peg.929 or g.1142.peg.1740

18. O-succinylhomoserine lyase (elimination), reversible, EC 2.5.1.48, 4.2.99.9, 4.3.1
   H2O + O-Succinyl-L-homoserine <-> 2-Oxobutanoate + H+ + Ammonium + Succinate  (cytosol)
   Genes: g.1142.peg.82

19. O-Acetyl-L-homoserine succinate-lyase (adding cysteine), EC 2.5.1.48
   O-Acetyl-L-homoserine + L-cysteine -> acetate + L-cystathionine + H+  (cytosol)
   Genes: 378753.3.peg.1870

20. cystathionine b-lyase, EC 4.4.1.8
   L-cystathionine + H2O -> L-homocysteine + Ammonium + pyruvate  (cytosol)
   Genes: 378753.3.peg.1494

21. homoserine O-trans-acetylase, EC 2.3.1.31
   Acetyl-CoA + L-homoserine <-> O-Acetyl-L-homoserine + CoA  (cytosol)
   Genes: 378753.3.peg.1644

22. RE3009C
   Phosphoadenosine phosphosulfate + Reduced thioredoxin -> 2 H+ + adenosine 3,5-bismonophosphate(4-) + Sulfite + Oxidized thioredoxin  (cytosol)
   Genes: g.1142.peg.1292 and g.1142.peg.1292

23. Serine acetyltransferase (EC 2.3.1.30)
   Acetyl-CoA + L-serine -> O-Acetyl-L-serine + CoA  (cytosol)
   Genes: 378753.3.peg.1441

24. L-Serine Ammonia-Lyase Ec:4.3.1.17
   L-serine -> Ammonium + pyruvate  (cytosol)
   Genes: g.1142.peg.1974 and g.1142.peg.1974

Subsystem: Methionine and cysteine metabolism